AGORA 1.03 Clostridium botulinum E1 str. 'BoNT E Beluga': Pyrimidine synthesis
Organism: Clostridium botulinum E1 str. 'BoNT E Beluga'
25 reactions and 19 genes.

1. Carbamoyl-Phosphate Synthase (Glutamine-Hydrolysing), EC 6.3.5.5
   2 ATP + L-glutamine + H2O + Bicarbonate → 2 ADP + Carbamoyl phosphate + L-glutamate(1-) + 2 H+ + phosphate  (cytosol)
   Genes: 536233.3.peg.3592 or 536233.3.peg.3593

2. aspartate carbamoyltransferase, EC 2.1.3.2
   L-aspartate(1-) + Carbamoyl phosphate → N-Carbamoyl-L-aspartate + H+ + phosphate  (cytosol)
   Genes: 536233.3.peg.1085

3. Dihydroorotase, EC 3.5.2.3
   (S)-dihydroorotate + H2O ⇌ N-Carbamoyl-L-aspartate + H+  (cytosol)
   Genes: 536233.3.peg.1087

4. CTP Synthase (Glutamine), EC 6.3.4.2
   ATP + L-glutamine + H2O + UTP → ADP + CTP + L-glutamate(1-) + 2 H+ + phosphate  (cytosol)
   Genes: 536233.3.peg.3215

5. dihydoorotic acid dehydrogenase (quinone8)
   (S)-dihydroorotate + Ubiquinone-8 → Orotate + Ubiquinol-8  (cytosol)
   Genes: 536233.3.peg.1089 or 536233.3.peg.1090

6. Orotidine-5-phosphate pyrophosphate phosphoribosyltransferase
   Orotate + 5-Phospho-alpha-D-ribose 1-diphosphate → Orotidine 5-phosphate + Diphosphate  (cytosol)
   Genes: 536233.3.peg.1091

7. Orotidine-5-Phosphate Decarboxylase, EC 4.1.1.23
   H+ + Orotidine 5-phosphate → CO2 + UMP  (cytosol)
   Genes: 536233.3.peg.1088

8. dihydroorotic acid (menaquinone-8)
   (S)-dihydroorotate + Menaquinone 8 → Menaquinol 8 + Orotate  (cytosol)
   Genes: 536233.3.peg.1089 or 536233.3.peg.1090

9. Fumarate dependent DHORD, EC 1.3.98.1
   (S)-dihydroorotate + Fumarate → Orotate + Succinate  (cytosol)
   Genes: 536233.3.peg.3104

10. thymidine kinase GTPThymidine
   GTP + Thymidine → dTMP + GDP + H+  (cytosol)

11. Uridine Kinase (ATP:Uridine), EC 2.7.1.213, 2.7.1.48
   ATP + Uridine → ADP + H+ + UMP  (cytosol)
   Genes: ((g.2143.peg.1547)) or ((g.2143.peg.3691))

12. cytidine kinase (dCTP:Cytidine)
   Cytidine + dCTP → CMP + dCDP + H+  (cytosol)
   Genes: g.2143.peg.1547

13. cytidine kinase (dUTP:Cytidine)
   Cytidine + dUTP → CMP + dUDP + H+  (cytosol)
   Genes: g.2143.peg.1547

14. cytidine kinase (dATP:Cytidine)
   Cytidine + dATP → CMP + dADP + H+  (cytosol)
   Genes: g.2143.peg.1547

15. cytidine kinase (dGTP:Cytidine)
   Cytidine + dGTP → CMP + dGDP + H+  (cytosol)
   Genes: g.2143.peg.1547

16. cytidine kinase (dTTP:Cytidine)
   Cytidine + dTTP → CMP + dTDP + H+  (cytosol)
   Genes: g.2143.peg.1547

17. uridine kinase (GTP:Uridine), EC 2.7.1.48
   GTP + Uridine → GDP + H+ + UMP  (cytosol)
   Genes: ((g.2143.peg.1547)) or ((g.2143.peg.3691))

18. Urik3, EC 2.7.1.48
   ITP(3-) + Uridine → H+ + IDP(3-) + UMP  (cytosol)
   Genes: ((g.2143.peg.1547)) or ((g.2143.peg.3691))

19. uridine kinase (UTP:Uridine)
   Uridine + UTP → H+ + UDP + UMP  (cytosol)
   Genes: g.2143.peg.1547

20. uridine kinase (dCTP:Uridine)
   dCTP + Uridine → dCDP + H+ + UMP  (cytosol)
   Genes: g.2143.peg.1547

21. uridine kinase (dUTP:Uridine)
   dUTP + Uridine → dUDP + H+ + UMP  (cytosol)
   Genes: g.2143.peg.1547

22. uridine kinase (dATP:Uridine)
   dATP + Uridine → dADP + H+ + UMP  (cytosol)
   Genes: g.2143.peg.1547

23. uridine kinase (dGTP:Uridine)
   dGTP + Uridine → dGDP + H+ + UMP  (cytosol)
   Genes: g.2143.peg.1547

24. uridine kinase (dTTP:Uridine)
   dTTP + Uridine → dTDP + H+ + UMP  (cytosol)
   Genes: g.2143.peg.1547

25. yUMP synthetase
   alpha-D-Ribose 5-phosphate + uracil ⇌ H2O + Pseudouridine 5-phosphate  (cytosol)
   Genes: ((g.2143.peg.2309) and (g.2143.peg.1010)) or ((g.2143.peg.912 or g.2143.peg.2898) and (g.2143.peg.3638) and (g.2143.peg.456) and (g.2143.peg.1596))